Pseudomonas_aeruginosa_RSW15_SEED_model (liaochen1988/Source_code_for_Pseudomonas_Metabolomics_Paper): Carbon fixation in photosynthetic organisms
Organism: Pseudomonas aeruginosa
5 reactions and 6 genes.
The model file names no subsystems; reactions are grouped by the subsystem or pathway that their identifiers have in BiGG, VMH, KEGG or MetaCyc, so a group may be only a fragment of its pathway.

1. ATP:D-ribulose-5-phosphate 1-phosphotransferase, EC 2.7.1.19
   ATP + D-Ribulose5-phosphate <=> ADP + H+ + D-Ribulose 1,5-bisphosphate  (cytosol_0)
   Genes: fig|287.6645.peg.3658

2. Sedoheptulose 1,7-bisphosphate D-glyceraldehyde-3-phosphate-lyase, EC 4.1.2.-, 4.1.2.13
   Sedoheptulose 1,7-bisphosphate <=> Glycerone-phosphate + D-Erythrose4-phosphate  (cytosol_0)
   Genes: fig|287.6645.peg.627

3. D Fructose 6 phosphate D glyceraldehyde 3 phosphate glycolaldehyde transferase, EC 2.2.1.1
   D-fructose-6-phosphate + Glyceraldehyde3-phosphate <=> D-Xylulose5-phosphate + D-Erythrose4-phosphate  (cytosol_0)
   Genes: fig|287.6645.peg.620

4. Sedoheptulose 1,7-bisphosphate 1-phosphohydrolase, EC 3.1.3.11, 3.1.3.37
   H2O + Sedoheptulose 1,7-bisphosphate => Phosphate + Sedoheptulose7-phosphate  (cytosol_0)
   Genes: fig|287.6645.peg.6

5. D fructose 6 phosphate D erythrose 4 phosphate lyase adding phosphate acetyl phosphate forming, EC 4.1.2.22
   Phosphate + D-fructose-6-phosphate => H2O + Acetylphosphate + D-Erythrose4-phosphate  (cytosol_0)
   Genes: fig|287.6645.peg.2362 or fig|287.6645.peg.1468